. (ModelSEED/MicrobiomeNotebooks), a genome-scale metabolic model of Eubacterium ventriosum ATCC 27560: subsystems with one or two reactions
The model file names no subsystems; reactions are grouped by the subsystem or pathway that their identifiers have in BiGG, VMH, KEGG or MetaCyc, so a group may be only a fragment of its pathway.

methylglyoxal degradation VI
- NAD + (R)-1,2-Propanediol <-> NADH + H+ + D-Lactaldehyde in the cytosol. (R)-Propane-1,2-diol:NAD+ oxidoreductase (EC 1.1.1.77), encoded by KGLJGB_04935.

Benzoate degradation
- NADPH + H+ + Acetoacetyl-CoA -> NADP + (S)-3-Hydroxybutyryl-CoA in the cytosol. (S)-3-Hydroxybutanoyl-CoA:NADP+ oxidoreductase (EC 1.1.1.157), encoded by KGLJGB_06845.
- H+ + 4-Carboxymuconolactone -> CO2 + 3-oxoadipate-enol-lactone in the cytosol. 4-Carboxymuconolactone carboxy-lyase (EC 4.1.1.44), encoded by KGLJGB_10820 or KGLJGB_12920.

S-adenosyl-L-methionine cycle I
- S-Ribosylhomocysteine -> Homocysteine + 4-5-dihydroxy-2-3-pentanedione in the cytosol. S-ribosylhomocysteine lyase (EC 4.4.1.21), encoded by KGLJGB_11585.

(aminomethyl)phosphonate degradation
- H2O + PPi -> 2 Phosphate + H+ in the cytosol. diphosphate phosphohydrolase (EC 3.6.1.1), encoded by KGLJGB_05845.

Steroid hormone biosynthesis
- H2O + Estrone 3-sulfate <-> Sulfate + H+ + Estrone in the cytosol. Estrone 3-sulfate sulfohydrolase (EC 3.1.6.1, 3.1.6.2), encoded by KGLJGB_06645 or KGLJGB_08130 or KGLJGB_10110 or KGLJGB_12675.

L-lysine biosynthesis I
- Pyruvate + L-Aspartate4-semialdehyde -> 2 H2O + H+ + Dihydrodipicolinate in the cytosol. L-Aspartate-4-semialdehyde hydro-lyase (adding pyruvate and cyclizing) (EC 4.2.1.52), encoded by KGLJGB_09785.

Carbon fixation in photosynthetic organisms
- Sedoheptulose 1,7-bisphosphate <-> Glycerone-phosphate + D-Erythrose4-phosphate in the cytosol. Sedoheptulose 1,7-bisphosphate D-glyceraldehyde-3-phosphate-lyase (EC 4.1.2.-, 4.1.2.13), encoded by KGLJGB_04330.
- D-fructose-6-phosphate + Glyceraldehyde3-phosphate <-> D-Xylulose5-phosphate + D-Erythrose4-phosphate in the cytosol. D-Fructose 6-phosphate:D-glyceraldehyde-3-phosphate glycolaldehyde transferase (EC 2.2.1.1), encoded by KGLJGB_05385 or KGLJGB_05390 or KGLJGB_10985 or KGLJGB_10990 or KGLJGB_12555 or KGLJGB_12560 or KGLJGB_05390 or KGLJGB_10990 or KGLJGB_12555 or KGLJGB_05385 or KGLJGB_10985 or KGLJGB_12560.

Biotin metabolism
- ATP + BIOT -> PPi + Biotinyl-5-AMP in the cytosol. Biotin:CoA ligase (AMP-forming) (EC 6.2.1.11, 6.3.4.10, 6.3.4.11), encoded by KGLJGB_06130.
- Biotinyl-5-AMP + Apo-[carboxylase] <-> AMP + H+ + Holo-[carboxylase] in the cytosol. Biotinyl-5'-AMP:apo-[carboxylase] ligase (AMP-forming) (EC 6.3.4.10, 6.3.4.11, 6.3.4.15), encoded by KGLJGB_06130.

superpathway of chorismate metabolism
- H2O + GTP -> Formate + H+ + 7,8-Dihydroneopterin 3'-triphosphate in the cytosol. GTP 7,8-8,9-dihydrolase (EC 3.5.4.16), encoded by KGLJGB_11635.

Ubiquinone and other terpenoid-quinone biosynthesis
- 2-Oxoglutarate + L-Tyrosine <-> L-Glutamate + p-hydroxyphenylpyruvate in the cytosol. L-Tyrosine:2-oxoglutarate aminotransferase (EC 2.6.1.1, 2.6.1.5, 2.6.1.57), encoded by KGLJGB_04130 or KGLJGB_06980 or KGLJGB_06980 or KGLJGB_04130 or KGLJGB_10190 or KGLJGB_11710.

rubber biosynthesis
- Isopentenyldiphosphate + Farnesyldiphosphate -> PPi + H+ + trans,trans,cis-Geranylgeranyl diphosphate in the cytosol. Farnesyl diphosphate:Isopentenyl diphosphate farnesyl cistransferase (EC 2.5.1.-), encoded by KGLJGB_07240.

glycerol degradation V
- Phosphoenolpyruvate + Glycerone <-> Pyruvate + Glycerone-phosphate in the cytosol. Phosphoenolpyruvate:glycerone phosphotransferase (EC 2.7.1.121), encoded by KGLJGB_02050.

Glutathione metabolism
- H2O + Cys-Gly <-> Glycine + L-Cysteine in the cytosol. L-cysteinylglycine dipeptidase (EC 3.4.11.1, 3.4.11.2, 3.4.11.23), encoded by KGLJGB_06715 or KGLJGB_05240.

D-Alanine metabolism
- L-Alanine <-> D-Alanine in the cytosol. alanine racemase (EC 5.1.1.1), encoded by KGLJGB_07805.
- ATP + 2 D-Alanine -> ADP + Phosphate + H+ + Ala-Ala in the cytosol. D-AlanineD-Alanine ligase (ADP-forming) (EC 6.3.2.4), encoded by KGLJGB_08960.

superpathway of methylglyoxal degradation
- D-Lactate + Ubiquinone-8 -> Pyruvate + Ubiquinol-8 in the cytosol. D-lactate dehydrogenase (EC 1.1.-.-, 1.1.2.4, 1.1.5.-), encoded by KGLJGB_05755.

ophiobolin F biosynthesis
- Isopentenyldiphosphate + Geranylgeranyl diphosphate -> PPi + H+ + pendp in the cytosol. geranylgeranyl-diphosphate:isopentenyl-diphosphate transtransferase (EC 2.5.1.81), encoded by KGLJGB_08895 or KGLJGB_10790.

Sulfur metabolism
- 3-phosphoadenylylsulfate + trdrd -> Adenosine 3-5-bisphosphate + H+ + Sulfite + trdox in the cytosol. adenosine 3',5'-bisphosphate,sulfite:oxidized-thioredoxin oxidoreductase (3'-phosphoadenosine-5'-phosphosulfate -forming) (EC 1.8.4.8), encoded by KGLJGB_09700.

beta-Alanine metabolism
- L-Aspartate + H+ -> CO2 + beta-Alanine in the cytosol. L-aspartate 1-carboxy-lyase (beta-alanine-forming) (EC 4.1.1.11, 4.1.1.15), encoded by KGLJGB_00410.
- ATP + beta-Alanine + Pantoate -> PPi + AMP + 2 H+ + PAN in the cytosol. (R)-Pantoate:beta-alanine ligase (AMP-forming) (EC 6.3.2.1), encoded by KGLJGB_00415.

long-chain fatty acid activation
- ATP + CoA + ocdca -> PPi + AMP + H+ + strcoa in the cytosol. acyl-coenzyme A ligase (EC 6.2.1.3), encoded by KGLJGB_01135 or KGLJGB_07635.
- ATP + CoA + Myristic acid -> PPi + AMP + H+ + Myristoyl-CoA in the cytosol. acyl-coenzyme A ligase (EC 6.2.1.3), encoded by KGLJGB_01135 or KGLJGB_07635.

Caprolactam degradation
- H2O + 2-Oxepanone <-> H+ + 6-Hydroxyhexanoate in the cytosol. epsilon-Caprolactone lactonohydrolase (EC 3.1.1.-, 3.1.1.17), encoded by KGLJGB_12455.

superpathway of histidine, purine, and pyrimidine biosynthesis
- S-Dihydroorotate + Ubiquinone-8 -> Orotate + Ubiquinol-8 in the cytosol. (S)-dihydroorotate:quinone oxidoreductase (EC 1.3.3.1, 1.3.5.2), encoded by KGLJGB_00315.

Lipopolysaccharide biosynthesis
- UDP-N-acetylglucosamine + H+ + HMA -> UDP-3-O-(beta-hydroxymyristoyl)-N-acetylglucosamine + ACP in the cytosol. (R)-3-Hydroxytetradecanoly-[acyl-carrier-protein]:UDP-N-acetyl-glucosamine 3-O-(3-hydroxytetradecanoyl)transferase (EC 2.3.1.129), encoded by KGLJGB_08280 or KGLJGB_10385.

9-decynoate biosynthesis
- ATP + Decanoate + ACP -> PPi + AMP + H+ + Decanoyl-ACP in the cytosol. acyl-[acyl-carrier-protein] synthetase  (n-C10:0) (EC 6.2.1.20), encoded by KGLJGB_08280 or KGLJGB_10385.

sedoheptulose bisphosphate bypass
- ATP + Sedoheptulose7-phosphate -> ADP + H+ + Sedoheptulose 1,7-bisphosphate in the cytosol. ATP:Sedoheptulose 7-phosphate 1-phosphotransferase (EC 2.7.1.11), encoded by KGLJGB_04325 or KGLJGB_07775.

lactate biosynthesis (archaea)
- Glyceraldehyde3-phosphate -> Phosphate + enolaldehyde in the cytosol. RXN-8075, encoded by KGLJGB_06940.

base-degraded thiamine salvage
- NH3 + Toxopyrimidine -> H2O + H+ + (4-amino-2-methylpyrimidin-5-yl)methanaminium in the cytosol. 4-amino-5-aminomethyl-2-methylpyrimidine aminohydrolase (EC 3.5.99.2), encoded by KGLJGB_03205.

thiazole biosynthesis II (aerobic bacteria)
- 1-deoxy-D-xylulose5-phosphate + Iminoglycine + C-terminal Gly-NH-CH(2)-C(O)SH residue -> 2 H2O + H+ + (2R,5Z)-4-methyl-5-[2-(phosphonatooxy)ethylidene]-2,5-dihydro-1,3-thiazole-2-carboxylate + C-terminal Gly-Gly residue in the cytosol. thiazole synthase (EC 2.8.1.10), encoded by KGLJGB_03830.

S-methyl-5'-thioadenosine degradation III
- H2O + H+ + 5-Methylthioadenosine <-> NH3 + 5'-Deoxy-5'-methylthioinosine in the cytosol. S-methyl-5'-thioadenosine amidohydrolase (EC 3.5.4.31), encoded by KGLJGB_01275 or KGLJGB_01275.

superpathway of branched chain amino acid biosynthesis
- NADP + (2R)-2,3-dihydroxy-3-methylbutanoate <-> NADPH + H+ + (2S)-2-hydroxy-2-methyl-3-oxobutanoate in the cytosol. (R)-2,3-Dihydroxy-3-methylbutanoate:NADP+ oxidoreductase (isomerizing) (EC 1.1.1.86), encoded by KGLJGB_10045 or KGLJGB_10045.

ATP biosynthesis
- ADP [cytosol] + Phosphate [cytosol] + 4 H+ [extracellular] <-> H2O [cytosol] + ATP [cytosol] + 3 H+ [cytosol]. F(1)-ATPase (EC 3.6.3.14, 7.1.2.2), encoded by KGLJGB_02380 or KGLJGB_05730 or KGLJGB_02370 or KGLJGB_05720 or KGLJGB_02375 or KGLJGB_05715 or KGLJGB_05725 or KGLJGB_02355 or KGLJGB_05740 or KGLJGB_02365 or KGLJGB_05735 or KGLJGB_02350 or KGLJGB_05745 or KGLJGB_02345 or KGLJGB_05750.

thiamine diphosphate biosynthesis I (E. coli)
- 2 H+ + 4-Amino-2-methyl-5-diphosphomethylpyrimidine + (2R,5Z)-4-methyl-5-[2-(phosphonatooxy)ethylidene]-2,5-dihydro-1,3-thiazole-2-carboxylate -> CO2 + PPi + Thiamine phosphate in the cytosol. thiamin phosphate synthase (EC 2.5.1.3), encoded by KGLJGB_03195 or KGLJGB_07695.

methylerythritol phosphate pathway I
- H2O + 1-Hydroxy-2-methyl-2-butenyl 4-diphosphate + Oxidized-flavodoxins <-> 2 H+ + 2-C-methyl-D-erythritol2-4-cyclodiphosphate + Reduced-flavodoxins in the cytosol. [c0] (EC 1.17.7.3), encoded by KGLJGB_07260.

thioredoxin pathway
- NADP + Red-Thioredoxin <-> NADPH + H+ + Ox-Thioredoxin in the cytosol. NADPH-thioredoxin reductase (EC 1.8.1.9), encoded by KGLJGB_09695.

thiazole biosynthesis I (facultative anaerobic bacteria)
- C15812 + Adenylated-ThiS-Proteins + 2 Reducedferredoxin -> AMP + Sulfur-Carrier-Proteins-ThiI + C-terminal Gly-NH-CH(2)-C(O)SH residue + 2 Oxidizedferredoxin in the cytosol. [c0], encoded by KGLJGB_11315.

glycogen degradation I
- Phosphate + Maltotetraose <-> Glucose-1-phosphate + Amylotriose in the cytosol. maltodextrin phosphorylase (EC 2.4.1.1), encoded by KGLJGB_00240 or KGLJGB_07075.

thiazole component of thiamine diphosphate biosynthesis I
- L-Cysteine + Sulfur-Carrier-Proteins-ThiI -> L-Alanine + C15812 in the cytosol. cysteine:[ThiI sulfur-carrier protein]-L-cysteine sulfurtransferase desulfurase, encoded by KGLJGB_00180 or KGLJGB_06430 or KGLJGB_06920.

tetrahydromethanopterin biosynthesis
- 4-(beta-D-ribofuranosyl)-N-succinylaminobenzene 5'-phosphate <-> Fumarate + (1S)-1-(4-aminophenyl)-1,4-anhydro-5-O-phosphonato-D-ribitol in the cytosol. [c0] (EC 4.3.2.-), encoded by KGLJGB_00435.

phosphopantothenate biosynthesis III (archaebacteria)
- H2O + 3-Methyl-2-oxobutanoate + 5,10-Methylenetetrahydromethanopterin <-> 2-Dehydropantoate + H4MPT in the cytosol. [c0] (EC 2.1.2.11), encoded by KGLJGB_00420.

Lysine degradation
- 2-Oxo-6-aminocaproate -> H2O + H+ + delta1-Piperideine-2-carboxylate in the cytosol. 6-Amino-2-oxohexanoate cyclation, no gene assigned.

Tryptophan metabolism
- 2-Amino-3-carboxymuconate semialdehyde -> H2O + Quinolinate in the cytosol. rxn02989, no gene assigned.

aminopropanol phosphate biosynthesis II
- H+ + L-2-Amino-acetoacetate -> CO2 + Aminoacetone in the cytosol. L-2-amino-3-oxobutanoate decarboxylation (spontaneous), no gene assigned.

L-lysine degradation VII
- H2O2 + 2-Oxo-6-aminocaproate -> H2O + CO2 + 5-Aminopentanoate in the cytosol. RXN-8243, no gene assigned.

coenzyme M biosynthesis I
- Sulfoacetaldehyde + L-Cysteine -> 2-(sulfomethyl)thiazolidine-4-carboxylic acid + H2O in the cytosol. sulfomethyl thiazolidine synthase, no gene assigned.
- sulfoethylcysteine + H2O -> NH3 + Pyruvate + CoM in the cytosol. coenzyme M synthase, no gene assigned.

Tyrosine metabolism
- H+ + L-Tyrosine -> Tyramine + CO2 in the cytosol. L-tyrosine carboxy-lyase (tyramine-forming) (EC 4.1.1.25, 4.1.1.28), no gene assigned.

archaetidylinositol biosynthesis
- Inositol 3-phosphate + 5'-O-[({[(2S)-2,3-bis{[(3R,7R,11R)-3,7,11,15-tetramethylhexadecyl]oxy}propoxy]phosphinato}oxy)phosphinato]cytidine -> CMP + H+ + (2S)-2,3-bis{[(3R,7R,11R)-3,7,11,15-tetramethylhexadecyl]oxy}propyl (1S,2R,3S,4S,5R,6R)-2,3,4,6-tetrahydroxy-5-(phosphonatooxy)cyclohexyl phosphate in the cytosol. rxn44994_c0 (EC 2.7.8.39), no gene assigned.
- H2O + (2S)-2,3-bis{[(3R,7R,11R)-3,7,11,15-tetramethylhexadecyl]oxy}propyl (1S,2R,3S,4S,5R,6R)-2,3,4,6-tetrahydroxy-5-(phosphonatooxy)cyclohexyl phosphate -> Phosphate + 2,3-O-diphytanyl-sn-glycero-1-phospho-myo-inositol in the cytosol. rxn47256_c0, no gene assigned.